One subsystem of 1781.90 (emmamglass/ProbioticsAndWomensHealth), a genome-scale metabolic model of Mycobacterium marinum: 22 reactions and 110 genes.
The model file names no subsystems; reactions are grouped by the subsystem or pathway that their identifiers have in BiGG, VMH, KEGG or MetaCyc, so a group may be only a fragment of its pathway.
The model names genes by KEGG entries, such as mmi:MMAR_0465. These are probably homologs, not this organism's own genes.

1. (S)-3-Hydroxyisobutyryl-CoA hydro-lyase, EC 4.2.1.17
   Methacrylyl-CoA + H2O <-> (S)-3-Hydroxyisobutyryl-CoA  (cytosol)
   Genes: mmi:MMAR_0465 or mmi:MMAR_1662 or mul:MUL_0236 or mmae:MMARE11_22000 or mmi:MMAR_1903 or mmae:MMARE11_47820 or mul:MUL_0713 or sdf:ACG33_12435 or mmi:MMAR_4790 or mmi:MMAR_4758 or mli:MULP_04184 or mmi:MMAR_4676 or mul:MUL_4076 or mmi:MMAR_5329 or mmae:MMARE11_43500 or mhas:MHAS_00736 or mmi:MMAR_5039 or fal:FRAAL4766 or stri:C7M71_000520 or mli:MULP_04610 or mul:MUL_0210 or mul:MUL_1414 or mmi:MMAR_2037 or mli:MULP_00466 or mmi:MMAR_1002 or mmi:MMAR_1004 or mmi:MMAR_2863 or mmi:MMAR_4309 or dex:HWD60_13890 or mcht:MCHIJ_42380 or mmae:MMARE11_50640

2. Unsaturated Acyl-Coa Hydratase, EC 4.2.1.17
   2-methyl-3-hydroxy-butyryl-CoA <-> Tiglyl-CoA + H2O  (cytosol)
   Genes: mmi:MMAR_0465 or mmi:MMAR_1662 or mul:MUL_0236 or mmae:MMARE11_22000 or mmi:MMAR_1903 or mmae:MMARE11_47820 or mul:MUL_0713 or sdf:ACG33_12435 or mmi:MMAR_4790 or mmi:MMAR_4758 or mli:MULP_04184 or mmi:MMAR_4676 or mul:MUL_4076 or mmi:MMAR_5329 or mmae:MMARE11_43500 or mhas:MHAS_00736 or mmi:MMAR_5039 or fal:FRAAL4766 or stri:C7M71_000520 or mli:MULP_04610 or mul:MUL_0210 or mul:MUL_1414 or mmi:MMAR_2037 or mli:MULP_00466 or mmi:MMAR_1002 or mmi:MMAR_1004 or mmi:MMAR_2863 or mmi:MMAR_4309 or dex:HWD60_13890 or mcht:MCHIJ_42380 or mmae:MMARE11_50640

3. Isovaleryl-Coa Dehydrogenase, EC 1.3.8.4, 1.3.99.10, 1.3.99.3
   Isovaleryl-CoA + FAD <-> FADH2 + Dimethylacryloyl-CoA  (cytosol)
   Genes: mmae:MMARE11_37890 or mmi:MMAR_0374 or rpa:RPA1709 or mmi:MMAR_1509 or psee:FRP1_20730 or rme:Rmet_4575 or mmi:MMAR_0488 or reh:H16_B0722 or rpa:RPA4798 or rca:Rcas_1889 or rha:RHA1_ro10306 or mmi:MMAR_5361 or cuh:BJN34_30970 or mtuc:J113_21320 or psey:GU243_03785 or mmi:MMAR_4741 or eke:EK0264_09235 or rpx:Rpdx1_4212 or mmi:MMAR_3512 or dit:C3V38_08715 or mmi:MMAR_0156 or mmi:MMAR_4532 or bsym:CIT39_03590 or rpa:RPA1708 or rpc:RPC_2197 or aex:Astex_2031 or rpa:RPA1710 or mmae:MMARE11_13910 or mmi:MMAR_0331 or fre:Franean1_4497 or gor:KTR9_2786 or rpt:Rpal_1908 or fal:FRAAL2621 or mmae:MMARE11_51300 or mmi:MMAR_2520 or mmi:MMAR_0149

4. Enoyl-Coa Hydratase, 3-Hydroxyisovaleryl-Coa Forming, EC 4.2.1.17
   Dimethylacryloyl-CoA + H2O <-> 3-Hydroxyisovaleryl-CoA  (cytosol)
   Genes: mmi:MMAR_0465 or mmi:MMAR_1662 or mul:MUL_0236 or mmae:MMARE11_22000 or mmi:MMAR_1903 or mmae:MMARE11_47820 or mul:MUL_0713 or sdf:ACG33_12435 or mmi:MMAR_4790 or mmi:MMAR_4758 or mli:MULP_04184 or mmi:MMAR_4676 or mul:MUL_4076 or mmi:MMAR_5329 or mmae:MMARE11_43500 or mhas:MHAS_00736 or mmi:MMAR_5039 or fal:FRAAL4766 or stri:C7M71_000520 or mli:MULP_04610 or mul:MUL_0210 or mul:MUL_1414 or mmi:MMAR_2037 or mli:MULP_00466 or mmi:MMAR_1002 or mmi:MMAR_1004 or mmi:MMAR_2863 or mmi:MMAR_4309 or dex:HWD60_13890 or mcht:MCHIJ_42380 or mmae:MMARE11_50640

5. Beta-Methylcrotonyl-Coa Carboxylase, EC 6.4.1.4
   H2CO3 + ATP + Dimethylacryloyl-CoA -> 3-Methylglutaconyl-CoA + ADP + Phosphate + H+  (cytosol)
   Genes: pbf:CFX0092_A2467 or mmae:MMARE11_37350

6. Methylglutaconyl-Coa Hydratase, EC 4.2.1.18
   HMG-CoA <-> H2O + 3-Methylglutaconyl-CoA  (cytosol)

7. Methylmalonyl-Coa Epimerase, EC 5.1.99.1
   L-methylmalonyl-CoA <-> D-methylmalonyl-CoA  (cytosol)
   Genes: exm:U719_02820 or mli:MULP_04241 or kse:Ksed_09410

8. (R)-Methylmalonyl-Coa Coa-Carbonylmutase, EC 5.4.99.2
   L-methylmalonyl-CoA <-> Succinyl-CoA  (cytosol)
   Genes: mmi:MMAR_4798 or mli:MULP_03310 or mul:MUL_1506 or mmi:MMAR_4797

9. 3-Hydroxy-2-methylpropanoate:NAD+ oxidoreductase, EC 1.1.1.31, 1.1.1.35
   (2R)-3-hydroxy-2-methylpropanoate + NAD <-> (2S)-2-methyl-3-oxopropanoate + NADH + H+  (cytosol)
   Genes: blut:EW640_11700 or mmi:MMAR_4676 or mmi:MMAR_1077 or mpa:MAP_0604 or agg:C1N71_08175

10. Methylmalonate-Semialdehyde Dehydrogenase (Acylating), EC 1.2.1.27
   NAD + CoA + (2S)-2-methyl-3-oxopropanoate <-> NADH + CO2 + Propionyl-CoA  (cytosol)
   Genes: mli:MULP_01211

11. Acetyl-Coa C-Acyltransferase, EC 2.3.1.16, 2.3.1.9
   2-Methylacetoacetyl-CoA + CoA <-> Acetyl-CoA + Propionyl-CoA  (cytosol)
   Genes: mul:MUL_0357 or mmi:MMAR_1317 or mmae:MMARE11_45680 or mmi:MMAR_1918 or mmi:MMAR_0142 or mmi:MMAR_4318

12. Propionyl-Coa Carboxylase, EC 6.4.1.3
   ATP + Propionyl-CoA + H2CO3 -> ADP + Phosphate + H+ + D-methylmalonyl-CoA  (cytosol)
   Genes: mmi:MMAR_3340 or mmae:MMARE11_12190 or mmi:MMAR_3848 or rbm:TEF_07015 or mmi:MMAR_1256 or cdh:CDB402_2049 or mli:MULP_04751

13. (2S,3S)-3-hydroxy-2-methylbutanoyl-CoA:NAD+ oxidoreductase, EC 1.1.1.178, 1.1.1.35
   NAD + 2-methyl-3-hydroxy-butyryl-CoA <-> NADH + H+ + 2-Methylacetoacetyl-CoA  (cytosol)
   Genes: bsj:UP17_03735 or mmi:MMAR_4676 or adi:B5T_03344

14. Valine Transaminase, EC 2.6.1.42, 2.6.1.6
   2-Oxoglutarate + L-Valine <-> L-Glutamate + 3-Methyl-2-oxobutanoate  (cytosol)
   Genes: mul:MUL_3570

15. Isoleucine Transaminase, EC 2.6.1.42
   L-Isoleucine + 2-Oxoglutarate <-> L-Glutamate + 3MOP  (cytosol)
   Genes: mul:MUL_3570

16. BRANCHED-CHAINAMINOTRANSFERLEU-RXN, EC 2.6.1.42, 2.6.1.6, 2.6.1.67
   L-Leucine + 2-Oxoglutarate <-> L-Glutamate + 4MOP  (cytosol)
   Genes: mul:MUL_3570

17. L-3-Amino-isobutanoate:2-oxoglutarate aminotransferase, EC 2.6.1.22
   L-3-Amino-isobutyrate + 2-Oxoglutarate <-> L-Glutamate + 3-Oxo-2-methylpropanoate  (cytosol)
   Genes: mmi:MMAR_2118

18. (S)-Methylmalonate semialdehyde:NAD+ oxidoreductase, EC 1.2.1.3
   3-Oxo-2-methylpropanoate + H2O + NAD <-> Methylmalonate + NADH + 2 H+  (cytosol)
   Genes: mli:MULP_04137 or mmi:MMAR_2875 or mmi:MMAR_0472 or mmi:MMAR_4246 or mmi:MMAR_0359 or mmi:MMAR_4928 or mli:MULP_01400 or mmi:MMAR_4322 or mmi:MMAR_4714

19. 3-methyl-2-oxobutanoate dehydrogenase, 4-Methyl-2-oxopentanoate transforming, EC 1.2.4.4
   TPP + 4MOP + H+ <-> 3-Methyl-1-hydroxybutyl-TPP + CO2  (cytosol)
   Genes: stq:Spith_2022 or sta:STHERM_c19760 or sfc:Spiaf_2502

20. 3-methyl-2-oxobutanoate dehydrogenase, 3-Methyl-2-oxopentanoate transforming, EC 1.2.4.4
   TPP + H+ + 3MOP <-> 2-Methyl-1-hydroxybutyl-TPP + CO2  (cytosol)
   Genes: stq:Spith_2022 or sta:STHERM_c19760 or sfc:Spiaf_2502

21. 3-methyl-2-oxobutanoate dehydrogenase, EC 1.2.4.4
   TPP + H+ + 3-Methyl-2-oxobutanoate <-> CO2 + 2-Methyl-1-hydroxypropyl-TPP  (cytosol)
   Genes: stq:Spith_2022 or sta:STHERM_c19760 or sfc:Spiaf_2502

22. 3-methyl-2-oxobutanoate dehydrogenase, 2-Methyl-1-hydroxypropyl-ThPP transforming, EC 1.2.4.4
   2-Methyl-1-hydroxypropyl-TPP + Lipoamide <-> TPP + S-(2-Methylpropionyl)-dihydrolipoamide  (cytosol)
   Genes: stq:Spith_2022 or sta:STHERM_c19760 or sfc:Spiaf_2502

Subsystem: Valine, leucine and isoleucine degradation